Gut microbiome atlas model msp_0985: Fatty acid biosynthesis
Organism: [Mycoplasma] sp. CAG:472 (metagenomic species pangenome msp_0985)
18 reactions.
The model file names no subsystems; reactions are grouped by the subsystem or pathway that their identifiers have in BiGG, VMH, KEGG or MetaCyc, so a group may be only a fragment of its pathway.

reaction | equation | compartment | EC | gene rule | PMID
rxn00533: Acetyl-CoA:carbon-dioxide ligase (ADP-forming) | ATP + Acetyl-CoA + H2CO3 ⇌ ADP + Phosphate + H+ + Malonyl-CoA | cytosol | 6.4.1.2 | - | -
rxn00947: Palmitate:CoA ligase (AMP-forming) | ATP + CoA + H+ + Palmitate → PPi + AMP + Palmitoyl-CoA | cytosol | 6.2.1.3 | - | -
rxn05329: (3R)-3-Hydroxybutanoyl-[acyl-carrier-protein] hydro-lyase | (R)-3-Hydroxybutanoyl-[acyl-carrier protein] ⇌ H2O + But-2-enoyl-[acyl-carrier protein] | cytosol | 4.2.1.58 | - | -
rxn05336: (3R)-3-Hydroxypalmitoyl-[acyl-carrier-protein]:NADP+ oxidoreductase | NADPH + H+ + 3-oxohexadecanoyl-acp → NADP + R-3-hydroxypalmitoyl-acyl-carrierprotein- | cytosol | 1.1.1.100, 2.3.1.85, 2.3.1.86 | - | -
rxn05332: (3R)-3-Hydroxypalmitoyl-[acyl-carrier-protein] hydro-lyase | R-3-hydroxypalmitoyl-acyl-carrierprotein- ⇌ H2O + (2E)-Hexadecenoyl-[acp] | cytosol | 2.3.1.85, 2.3.1.86, 4.2.1.61 | - | -
rxn05337: (3R)-3-Hydroxyhexanoyl-[acyl-carrier-protein]:NADP+ oxidoreductase | NADPH + H+ + 3-Oxohexanoyl-[acp] → NADP + D-3-Hydroxyhexanoyl-[acp] | cytosol | 1.1.1.100, 2.3.1.85, 2.3.1.86 | - | -
rxn05330: (3R)-3-Hydroxybutanoyl-[acyl-carrier-protein] hydro-lyase | D-3-Hydroxyhexanoyl-[acp] ⇌ H2O + (2E)-Hexenoyl-[acp] | cytosol | 2.3.1.85, 2.3.1.86, 4.2.1.58 | - | -
rxn05338: (3R)-3-Hydroxydecanoyl-[acyl-carrier-protein]:NADP+ oxidoreductase | NADPH + H+ + 3-oxodecanoyl-acp → NADP + (R)-3-Hydroxydecanoyl-[acyl-carrier protein] | cytosol | 1.1.1.100, 2.3.1.85, 2.3.1.86 | - | -
rxn05333: (3R)-3-Hydroxybutanoyl-[acyl-carrier-protein] hydro-lyase | (R)-3-Hydroxydecanoyl-[acyl-carrier protein] ⇌ H2O + (2E)-Decenoyl-[acp] | cytosol | 2.3.1.85, 2.3.1.86, 4.2.1.58, 4.2.1.60, 4.2.1.61 | - | -
rxn05339: (3R)-3-Hydroxybutanoyl-[acyl-carrier protein]:NADP+ oxidoreductase | NADP + (R)-3-Hydroxybutanoyl-[acyl-carrier protein] ⇌ NADPH + H+ + Acetoacetyl-ACP | cytosol | 1.1.1.100, 2.3.1.85, 2.3.1.86 | - | -
rxn05340: (3R)-3-Hydroxydodecanoyl-[acyl-carrier-protein]:NADP+ oxidoreductase | NADPH + H+ + 3-oxododecanoyl-acp → NADP + D-3-Hydroxydodecanoyl-[acp] | cytosol | 1.1.1.100, 2.3.1.85, 2.3.1.86 | - | -
rxn05331: (3R)-3-Hydroxybutanoyl-[acyl-carrier-protein] hydro-lyase | D-3-Hydroxydodecanoyl-[acp] ⇌ H2O + (2E)-Dodecenoyl-[acp] | cytosol | 2.3.1.85, 2.3.1.86, 4.2.1.58, 4.2.1.60, 4.2.1.61 | - | -
rxn05341: (3R)-3-Hydroxyoctanoyl-[acyl-carrier-protein]:NADP+ oxidoreductase | NADPH + H+ + 3-oxooctanoyl-acp → NADP + (R)-3-Hydroxyoctanoyl-[acyl-carrier protein] | cytosol | 1.1.1.100, 2.3.1.85, 2.3.1.86 | - | -
rxn05334: (3R)-3-Hydroxybutanoyl-[acyl-carrier-protein] hydro-lyase | (R)-3-Hydroxyoctanoyl-[acyl-carrier protein] ⇌ H2O + (2E)-Octenoyl-[acp] | cytosol | 2.3.1.85, 2.3.1.86, 4.2.1.58, 4.2.1.59, 4.2.1.61 | - | -
rxn05342: (3R)-3-Hydroxytetradecanoyl-[acyl-carrier-protein]:NADP+ | NADPH + H+ + 3-oxotetradecanoyl-acp → NADP + HMA | cytosol | 1.1.1.100, 2.3.1.85, 2.3.1.86 | - | -
rxn05335: (3R)-3-Hydroxypalmitoyl-[acyl-carrier-protein] hydro-lyase | HMA ⇌ H2O + (2E)-Tetradecenoyl-[acp] | cytosol | 2.3.1.85, 2.3.1.86, 4.2.1.61 | - | -
rxn07577: 3oxoacyl-acp reductase (c18:0) | NADPH + H+ + 3-Oxostearoyl-[acp] → NADP + 3-Hydroxystearoyl-[acp] | cytosol | 1.1.1.100 | - | -
rxn07578: 3hydroxyacyl-acp dehydratase (c18:0) | H2O + (2E)-Octadecenoyl-[acp] → 3-Hydroxystearoyl-[acp] | cytosol | 4.2.1.- | - | -